Path2Models BMID000000142039: Vitamin B6 metabolism
Organism: Renibacterium salmoninarum (strain ATCC 33209 / DSM 20767 / JCM 11484 / NBRC 15589 / NCIMB 2235)
19 reactions and 11 genes.
The model assigns no subsystems; reactions are grouped by the KEGG pathway of their KEGG reaction, so a group may be only a fragment of its pathway. Arrows are two-way because the pipeline did not curate directions.

1. Pyridoxamine-5'-phosphate:oxygen oxidoreductase (deaminating), EC 1.4.3.5
   H2O + pyridoxamine 5'-phosphate(1-) + dioxygen ⇌ NH4(+) + pyridoxal 5'-phosphate + hydrogen peroxide  (intracellular)
   Genes: RSal33209_0785 or MetaCyc_GHX1_785_MONOMER

2. Pyridoxamine:oxygen oxidoreductase (deaminating), EC 1.4.3.5
   H2O + dioxygen + pyridoxaminium(1+) ⇌ NH4(+) + hydrogen peroxide + pyridoxal  (intracellular)
   Genes: RSal33209_0785

3. ATP:pyridoxal 5'-phosphotransferase, EC 2.7.1.35
   H(+) + pyridoxal 5'-phosphate + ADP ⇌ ATP + pyridoxal  (intracellular)
   Genes: RSal33209_1173

4. Pyridoxine:oxygen oxidoreductase (deaminating), EC 1.1.3.12, 1.4.3.5
   dioxygen + pyridoxine ⇌ hydrogen peroxide + pyridoxal  (intracellular)
   Genes: RSal33209_0785

5. Pyridoxine:NADP+ 4-oxidoreductase, EC 1.1.1.65
   H(+) + pyridoxal + NADPH ⇌ pyridoxine + NADP(+)  (intracellular)
   Genes: RSal33209_0785

6. ATP:pyridoxine 5'-phosphotransferase, EC 2.7.1.-, 2.7.1.35
   H(+) + pyridoxine 5'-phosphate(2-) + ADP ⇌ ATP + pyridoxine  (intracellular)
   Genes: RSal33209_1173

7. pyridoxine-5'-phosphate phosphohydrolase, EC 3.1.3.74
   H2O + pyridoxine 5'-phosphate(2-) ⇌ pyridoxine + phosphate  (intracellular)
   Genes: RSal33209_1173

8. pyridoxal-5'-phosphate phosphohydrolase, EC 3.1.3.74
   pyridoxal + phosphate ⇌ pyridoxal 5'-phosphate + H2O  (intracellular)
   Genes: RSal33209_1173

9. Pyridoxal 5-phosphate synthase, EC 4.3.3.6
   H(+) + pyridoxal 5'-phosphate + 3 H2O + L-glutamate + phosphate ⇌ D-ribulose 5-phosphate(2-) + L-glutamine zwitterion + D-glyceraldehyde 3-phosphate  (intracellular)
   Genes: RSal33209_2003 or RSal33209_2009

10. Pyridoxine 5-phosphate:oxygen oxidoreductase, EC 1.4.3.5
   dioxygen + pyridoxine 5'-phosphate(2-) ⇌ pyridoxal 5'-phosphate + hydrogen peroxide  (intracellular)
   Genes: RSal33209_0785 or MetaCyc_GHX1_785_MONOMER

11. ATP:pyridoxal 5'-phosphotransferase, EC 2.7.1.35
   H(+) + pyridoxamine 5'-phosphate(1-) + ADP ⇌ ATP + pyridoxaminium(1+)  (intracellular)
   Genes: RSal33209_1173

12. pyridoxamine-5'-phosphate phosphohydrolase, EC 3.1.3.74
   H2O + pyridoxamine 5'-phosphate(1-) ⇌ pyridoxaminium(1+) + phosphate  (intracellular)
   Genes: RSal33209_1173

13. R07406, EC 1.1.1.262
   2 H(+) + (2S)-2-amino-3-oxo-4-(phosphonatooxy)butanoate ⇌ 3-ammonio-2-oxopropyl phosphate(1-) + CO(2)  (intracellular)

14. pyridoxine 5'-phosphate synthase, EC 2.6.99.2
   H(+) + 2 H2O + pyridoxine 5'-phosphate(2-) + phosphate ⇌ 3-ammonio-2-oxopropyl phosphate(1-) + 1-deoxy-D-xylulose 5-phosphate(2-)  (intracellular)

15. O-Phospho-4-hydroxy-L-threonine phospho-lyase (adding water), EC 4.2.3.1
   H2O + 4-(phosphonooxy)-L-threonine ⇌ 4-hydroxy-L-threonine + phosphate  (intracellular)
   Genes: RSal33209_1430

16. O-Phospho-4-hydroxy-L-threonine:2-oxoglutarate aminotransferase, EC 2.6.1.52
   2-oxoglutarate + 4-(phosphonooxy)-L-threonine ⇌ (R)-3-hydroxy-2-oxo-4-(phosphonatoooxy)butanoate + L-glutamate  (intracellular)
   Genes: RSal33209_0496 or MetaCyc_GHX1_496_MONOMER or MetaCyc_GHX1_497_MONOMER

17. 4-phospho-D-erythronate:NAD+ 2-oxidoreductase, EC 1.1.1.290
   H(+) + NADH(2-) + (R)-3-hydroxy-2-oxo-4-(phosphonatoooxy)butanoate ⇌ 4-O-phosphonato-D-erythronate(3-) + NAD(+)  (intracellular)
   Genes: MetaCyc_GHX1_1046_MONOMER

18. D-erythrose 4-phosphate:NAD+ oxidoreductase, EC 1.2.1.72
   H2O + D-erythrose 4-phosphate(2-) + NAD(+) ⇌ 2 H(+) + NADH(2-) + 4-O-phosphonato-D-erythronate(3-)  (intracellular)
   Genes: MetaCyc_GHX1_2271_MONOMER

19. NAD-dependent threonine 4-phosphate dehydrogenase, EC 1.1.1.262
   2 H(+) + NADH(2-) + (2S)-2-amino-3-oxo-4-(phosphonatooxy)butanoate ⇌ 4-(phosphonooxy)-L-threonine + NAD(+)  (intracellular)

Genes: RSal33209_2003, RSal33209_2009, RSal33209_0785, MetaCyc_GHX1_785_MONOMER, RSal33209_1173, RSal33209_1430, RSal33209_0496, MetaCyc_GHX1_496_MONOMER, MetaCyc_GHX1_497_MONOMER, MetaCyc_GHX1_1046_MONOMER, MetaCyc_GHX1_2271_MONOMER